A KEGG organism pathway
Organism: Salmonella enterica subsp. enterica serovar Newport SL254 (Prokaryotes > Bacteria > Enterobacteria > Salmonella)
The steps and any description are KEGG's general ones. This genome's genes are matched to them by orthology.

## Reactions
  1-Hydroxymethylnaphthalene => 1-Naphthaldehyde. 1-Hydroxymethylnaphthalene + NAD+ <=> 1-Naphthaldehyde + NADH + H+ (R06917, EC 1.1.1.1). Catalysed by S-(hydroxymethyl)glutathione dehydrogenase / alcohol dehydrogenase: SNSL254_A1741; acetaldehyde dehydrogenase / alcohol dehydrogenase: adhE (SNSL254_A1876); alcohol dehydrogenase, propanol-preferring: SNSL254_A1681; alcohol dehydrogenase: fucO (SNSL254_A4327).
  (2-Naphthyl)methanol => 2-Naphthaldehyde. (2-Naphthyl)methanol + NAD+ <=> 2-Naphthaldehyde + NADH + H+ (R06927, EC 1.1.1.1). Catalysed by S-(hydroxymethyl)glutathione dehydrogenase / alcohol dehydrogenase: SNSL254_A1741; acetaldehyde dehydrogenase / alcohol dehydrogenase: adhE; alcohol dehydrogenase, propanol-preferring: SNSL254_A1681; alcohol dehydrogenase: fucO.

The pathway described above: Naphthalene degradation - Salmonella enterica subsp. enterica serovar Newport SL254
KEGG pathway see00626
Class: Metabolism > Xenobiotics biodegradation and metabolism
